Homologous recombination - Bacillus sp. SDLI1
KEGG pathway bacs03440
Organism: Bacillus sp. SDLI1 (Prokaryotes > Bacteria > Bacilli > Bacillus)
Projected from a reference pathway through KEGG orthologs, so not all of it need apply to this organism.
Class: Genetic Information Processing > Replication and repair

[Genes]
  AUL54_17450: single-stranded-DNA-specific exonuclease RecJ [K07462; EC 3.1.-.-]
  AUL54_20310: single-stranded-DNA-specific exonuclease RecJ [K07462; EC 3.1.-.-]
  AUL54_10850: single-stranded DNA-binding protein [K03111]
  AUL54_10750: DNA replication/repair protein RecF [K03629]
  AUL54_18070: DNA repair protein RecO [K03584]
  AUL54_10620: recombination protein RecR [K06187]
  AUL54_02150: DNA recombination/repair protein RecA [K03553]
  AUL54_16710: DNA polymerase I [K02335; EC 2.7.7.7]
  AUL54_17385: Holliday junction ATP-dependent DNA helicase RuvA [K03550]
  AUL54_17390: ATP-dependent DNA helicase RuvB [K03551; EC 5.6.2.4]
  AUL54_02690: ATP-dependent DNA helicase RecG [K03655; EC 5.6.2.4]
  AUL54_17520: hypothetical protein [K03581; EC 3.1.11.5]
  AUL54_00005: DNA polymerase [K02337; EC 2.7.7.7]
  dnaE (AUL54_16640): DNA polymerase III subunit alpha [K02337; EC 2.7.7.7]
  polC (AUL54_02330): DNA polymerase III subunit alpha [K03763; EC 2.7.7.7]
  AUL54_10760: DNA polymerase III subunit beta [K02338; EC 2.7.7.7]
  AUL54_10630: DNA polymerase III subunit gamma/tau [K02343; EC 2.7.7.7]
  AUL54_17930: DNA polymerase III subunit delta [K02340; EC 2.7.7.7]
  AUL54_10545: DNA polymerase III subunit delta' [K02341; EC 2.7.7.7]
  AUL54_02770: primosomal protein N' [K04066; EC 5.6.2.4]
